Lactobacillus ruminis ATCC 27782 (Tjmoutinho/Lactobacillus): Glycerophospholipid metabolism
Organism: Ligilactobacillus ruminis ATCC 27782
9 reactions and 9 genes.
The model file names no subsystems; reactions are grouped by the subsystem or pathway that their identifiers have in BiGG, VMH, KEGG or MetaCyc, so a group may be only a fragment of its pathway.

1. sn-Glycero-3-phosphocholine glycerophosphohydrolase (rxn00758_c), EC 3.1.4.2, 3.1.4.46
   H2O + Glycerophosphocholine -> H+ + Glycerol-3-phosphate + Choline  (cytosol)
   Genes: 1069534_._5_._peg_._1430 or 1069534_._5_._peg_._1806

2. sn-Glycerol-3-phosphate:NADP+ 2-oxidoreductase (rxn00612_c), EC 1.1.1.94
   NADP + Glycerol-3-phosphate <-> NADPH + H+ + Glycerone-phosphate  (cytosol)
   Genes: 1069534_._5_._peg_._760 or 1069534_._5_._peg_._760

3. sn-Glycerol-3-phosphate:NAD+ 2-oxidoreductase (rxn00611_c), EC 1.1.1.8, 1.1.1.94
   NAD + Glycerol-3-phosphate <-> NADH + H+ + Glycerone-phosphate  (cytosol)
   Genes: 1069534_._5_._peg_._760 or 1069534_._5_._peg_._760

4. Acyl-CoA:glycerone-phosphate O-acyltransferase (rxn05919_c), EC 2.3.1.42
   Glycerone-phosphate + Acyl-CoA <-> CoA + Acylglycerone phosphate  (cytosol)
   Genes: 1069534_._5_._peg_._32 or 1069534_._5_._peg_._621

5. CTP:sn-glycerol-3-phosphate cytidylyltransferase (rxn00621_c), EC 2.7.7.39
   CTP + Glycerol-3-phosphate <-> PPi + CDPglycerol  (cytosol)
   Genes: 1069534_._5_._peg_._1661

6. ATP:choline phosphotransferase (rxn00751_c), EC 2.7.1.32
   ATP + Choline <-> ADP + H+ + Phosphocholine  (cytosol)
   Genes: 1069534_._5_._peg_._982

7. CTP:ethanolamine-phosphate cytidylyltransferase (rxn01479_c), EC 2.7.7.14
   CTP + Phosphoethanolamine <-> PPi + CDPethanolamine  (cytosol)
   Genes: 1069534_._5_._peg_._1157

8. sn-Glycero-3-phosphoethanolamine glycerophosphohydrolase (rxn01073_c), EC 3.1.4.2, 3.1.4.46
   H2O + Glycerophosphoethanolamine -> H+ + Glycerol-3-phosphate + Aminoethanol  (cytosol)
   Genes: 1069534_._5_._peg_._1430 or 1069534_._5_._peg_._1806

9. ethanolamine ammonia-lyase (acetaldehyde-forming) (rxn00539_c), EC 4.3.1.7
   Aminoethanol -> NH3 + Acetaldehyde  (cytosol)
   Genes: 1069534_._5_._peg_._1224

Genes: 1069534_._5_._peg_._1224, 1069534_._5_._peg_._760, 1069534_._5_._peg_._1430, 1069534_._5_._peg_._1806, 1069534_._5_._peg_._1157, 1069534_._5_._peg_._982, 1069534_._5_._peg_._32, 1069534_._5_._peg_._621, 1069534_._5_._peg_._1661